ModelinRefCondition_pgp161_c (bgoli/cbmpy-dev): Glyoxylate and dicarboxylate metabolism
Organism: an organism or community that the file does not name
5 reactions.
The model file names no subsystems; reactions are grouped by the subsystem or pathway that their identifiers have in BiGG, VMH, KEGG or MetaCyc, so a group may be only a fragment of its pathway.

1. 2-dehydro-3-deoxy-phosphogluconate aldolase, EC 4.1.3.16, 4.1.3.42
   4-Hydroxy-2-oxoglutarate <=> Pyruvate + Glyoxylate  (cytosol)

2. serine-glyoxilate aminotransferase, EC 2.6.1.45
   Glyoxylate + L-Serine <=> Glycine + Hydroxypyruvate  (cytosol)

3. glyoxylate dehydrogenase, EC 1.2.3.5
   O2 + H2O + Glyoxylate <=> H+ + Hydrogen peroxide + Oxalate  (cytosol)

4. Glycolate oxidase, EC 1.1.3.15
   O2 + Glycolate => Hydrogen peroxide + Glyoxylate  (cytosol)

5. Formate Dehydrogenase (ferrocytochrome c6) (periplasm)
   2 Ferricytochrome c6 [periplasm] + Formate [cytosol] => H+ [cytosol] + CO2 [cytosol] + 2 Ferrocytochrome c6 [periplasm]